Polyketide sugar unit biosynthesis - Agrobacterium vitis VAR03-1
KEGG pathway avf00523
Organism: Agrobacterium vitis VAR03-1 (Prokaryotes > Bacteria > Alphaproteobacteria > Agrobacterium)
Derived from the reference map by orthology, which does not show that the pathway is active here.
Only part of this genome's gene assignments is listed here.
Class: Metabolism > Metabolism of terpenoids and polyketides

dTDP-L-Rha biosynthesis, Glc-1P => dTDP-L-Rha (module M00793, complete in this genome):
1) D-Glucose 1-phosphate => dTDP-glucose. dTTP + D-Glucose 1-phosphate <=> Diphosphate + dTDP-glucose (R02328, EC 2.7.7.24). Catalysed by glucose-1-phosphate thymidylyltransferase: RvVAR031_14500.
2) dTDP-glucose => dTDP-4-oxo-6-deoxy-D-glucose. dTDP-glucose <=> dTDP-4-oxo-6-deoxy-D-glucose + H2O (R06513, EC 4.2.1.46). Catalysed by dTDP-glucose 4,6-dehydratase: rffB (RvVAR031_14480).
3) dTDP-4-oxo-6-deoxy-D-glucose <=> dTDP-4-dehydro-beta-L-rhamnose (R06514, EC 5.1.3.13). Catalysed by dTDP-4-dehydrorhamnose 3,5-epimerase: rfbC-2 (RvVAR031_08700), RvVAR031_14470.
4) dTDP-4-dehydro-beta-L-rhamnose => dTDP-L-rhamnose. dTDP-L-rhamnose + NADP+ <=> dTDP-4-dehydro-beta-L-rhamnose + NADPH + H+ (R02777, EC 1.1.1.133). Catalysed by dTDP-4-dehydrorhamnose reductase: rfbD (RvVAR031_14490).

Modules complete in this genome:
  dTDP-L-Rha biosynthesis, Glc-1P => dTDP-L-Rha (M00793)
